One subsystem of NL_bin_10_pep (JianfengLiu1/Biohydrogen_GEMs_iMeta), a genome-scale metabolic model of an organism or community that the file does not name: 72 reactions and 43 genes.
The model file names no subsystems; reactions are grouped by the subsystem or pathway that their identifiers have in BiGG, VMH, KEGG or MetaCyc, so a group may be only a fragment of its pathway.

1. 4-amino-4-deoxychorismate synthase, EC 2.6.1.85
   Chorismate + L-Glutamine => 4-amino-4-deoxychorismate + L-Glutamate  (cytosol)
   Genes: NL_bin_10_GM000425 or NL_bin_10_GM001529

2. 4-aminobenzoate synthase, EC 4.1.3.38
   4-amino-4-deoxychorismate => 4-Aminobenzoate + H+ + Pyruvate  (cytosol)
   Genes: NL_bin_10_GM001440

3. Dihydropteroate synthase, EC 2.5.1.15
   4-Aminobenzoate + 6-hydroxymethyl-dihydropterin pyrophosphate => Dihydropteroate + Diphosphate  (cytosol)
   Genes: NL_bin_10_GM000688

4. Dihydrofolate synthase, EC 6.3.2.12, 6.3.2.17
   ATP + Dihydropteroate + L-Glutamate => ADP + 7,8-Dihydrofolate + H+ + Phosphate  (cytosol)
   Genes: NL_bin_10_GM001402

5. Dihydrofolate reductase, EC 1.5.1.3
   7,8-Dihydrofolate + H+ + Nicotinamide adenine dinucleotide phosphate - reduced <=> Nicotinamide adenine dinucleotide phosphate + 5,6,7,8-Tetrahydrofolate  (cytosol)
   Genes: NL_bin_10_GM001501 or NL_bin_10_GM001619

6. 1-deoxy-D-xylulose 5-phosphate synthase, EC 2.2.1.7
   Glyceraldehyde 3-phosphate + H+ + Pyruvate => CO2 + 1-deoxy-D-xylulose 5-phosphate  (cytosol)

7. 1-deoxy-D-xylulose reductoisomerase, EC 1.1.1.267
   1-deoxy-D-xylulose 5-phosphate + H+ + Nicotinamide adenine dinucleotide phosphate - reduced => 2-C-methyl-D-erythritol 4-phosphate + Nicotinamide adenine dinucleotide phosphate  (cytosol)
   Genes: NL_bin_10_GM001715

8. 2-C-methyl-D-erythritol 4-phosphate cytidylyltransferase, EC 2.7.7.60
   2-C-methyl-D-erythritol 4-phosphate + CTP + H+ => 4-(cytidine 5'-diphospho)-2-C-methyl-D-erythritol + Diphosphate  (cytosol)
   Genes: NL_bin_10_GM001901

9. 4-(cytidine 5'-diphospho)-2-C-methyl-D-erythritol kinase, EC 2.7.1.148
   4-(cytidine 5'-diphospho)-2-C-methyl-D-erythritol + ATP => 2-phospho-4-(cytidine 5'-diphospho)-2-C-methyl-D-erythritol + ADP + H+  (cytosol)
   Genes: NL_bin_10_GM001817

10. 2-C-methyl-D-erythritol 2,4-cyclodiphosphate synthase, EC 4.6.1.12
   2-phospho-4-(cytidine 5'-diphospho)-2-C-methyl-D-erythritol => 2-C-methyl-D-erythritol 2,4-cyclodiphosphate + CMP  (cytosol)
   Genes: NL_bin_10_GM001577

11. Pyridoxine 5'-phosphate synthase
   1-deoxy-D-xylulose 5-phosphate + Nicotinamide adenine dinucleotide + O-Phospho-4-hydroxy-L-threonine => CO2 + 2 H2O + H+ + Nicotinamide adenine dinucleotide - reduced + Pyridoxine 5'-phosphate + Phosphate  (cytosol)
   Genes: NL_bin_10_GM001598

12. Pyridoxine 5'-phosphate oxidase, EC 1.4.3.5
   O2 + Pyridoxine 5'-phosphate => Hydrogen peroxide + Pyridoxal 5'-phosphate  (cytosol)
   Genes: NL_bin_10_GM000566

13. D-alanine transaminase
   D-Alanine + Pyridoxal 5'-phosphate => Pyridoxamine 5'-phosphate + Pyruvate  (cytosol)
   Genes: NL_bin_10_GM000457

14. Pyridoxamine 5'-phosphate oxidase, EC 1.4.3.5
   H2O + O2 + Pyridoxamine 5'-phosphate => Hydrogen peroxide + Ammonium + Pyridoxal 5'-phosphate  (cytosol)
   Genes: NL_bin_10_GM000566

15. Alanine transaminase
   L-Alanine + Pyridoxal 5'-phosphate => Pyridoxamine 5'-phosphate + Pyruvate  (cytosol)
   Genes: NL_bin_10_GM000457

16. Pyridoxine 5'-phosphate oxidase (anaerboic
   Nicotinamide adenine dinucleotide + Pyridoxine 5'-phosphate => H+ + Nicotinamide adenine dinucleotide - reduced + Pyridoxal 5'-phosphate  (cytosol)

17. Thiazole phosphate synthesis
   ATP + L-Cysteine + 1-deoxy-D-xylulose 5-phosphate + L-Tyrosine => 4-Hydroxy-benzyl alcohol + 4-Methyl-5-(2-phosphoethyl)-thiazole + L-Alanine + AMP + CO2 + H2O + H+ + Diphosphate  (cytosol)
   Genes: NL_bin_10_GM001172

18. Thiamine-phosphate diphosphorylase, EC 2.5.1.3
   2-Methyl-4-amino-5-hydroxymethylpyrimidine diphosphate + 4-Methyl-5-(2-phosphoethyl)-thiazole + H+ => Diphosphate + Thiamin monophosphate  (cytosol)

19. Thiamine-phosphate kinase, EC 2.7.4.16
   ATP + Thiamin monophosphate => ADP + Thiamine diphosphate  (cytosol)
   Genes: NL_bin_10_GM001686

20. O-Phospho-4-hydroxy-L-threonine:2-oxoglutarate aminotransferase, EC 2.6.1.52
   L-Glutamate + 2-Oxo-3-hydroxy-4-phosphobutanoate <=> 2-Oxoglutarate + O-Phospho-4-hydroxy-L-threonine  (cytosol)
   Genes: NL_bin_10_GM001077

21. 4-Hydroxy-L-threonine synthase, EC 4.2.3, 4.2.3.1
   O-Phospho-4-hydroxy-L-threonine + H2O => 4-Hydroxy-L-threonine + Phosphate  (cytosol)

22. S-adenosylmethione:2-demethylmenaquinone methyltransferase
   2-Demethylmenaquinone 8 + S-Adenosyl-L-methionine => S-Adenosyl-L-homocysteine + H+ + Menaquinone 8  (cytosol)
   Genes: NL_bin_10_GM001134

23. 4-amino-2-methyl-5-phosphomethylpyrimidine synthetase
   5-amino-1-(5-phospho-D-ribosyl)imidazole + H2O + Nicotinamide adenine dinucleotide => 4-Amino-2-methyl-5-phosphomethylpyrimidine + 2 Formate + 3 H+ + Nicotinamide adenine dinucleotide - reduced  (cytosol)

24. Phosphomethylpyrimidine kinase, EC 2.7.4.7
   4-Amino-2-methyl-5-phosphomethylpyrimidine + ATP => 2-Methyl-4-amino-5-hydroxymethylpyrimidine diphosphate + ADP  (cytosol)

25. 3,4-Dihydroxy-2-butanone-4-phosphate synthase, EC 4.1.99.12
   D-Ribulose 5-phosphate => 3,4-dihydroxy-2-butanone 4-phosphate + Formate  (cytosol)
   Genes: NL_bin_10_GM001665

26. Riboflavin synthase, EC 2.5.1.78, 2.5.1.9
   4-(1-D-Ribitylamino)-5-aminouracil + 3,4-dihydroxy-2-butanone 4-phosphate => 6,7-Dimethyl-8-(1-D-ribityl)lumazine + 2 H2O + Phosphate  (cytosol)
   Genes: NL_bin_10_GM000077 or NL_bin_10_GM000773 or (NL_bin_10_GM000077 and NL_bin_10_GM000773)

27. Riboflavin synthase, EC 2.5.1.9
   2 6,7-Dimethyl-8-(1-D-ribityl)lumazine => 4-(1-D-Ribitylamino)-5-aminouracil + Riboflavin C17H20N4O6  (cytosol)
   Genes: NL_bin_10_GM000077 or NL_bin_10_GM000773 or (NL_bin_10_GM000077 and NL_bin_10_GM000773)

28. Riboflavin kinase, EC 2.7.1.26
   ATP + Riboflavin C17H20N4O6 => ADP + FMN C17H19N4O9P + H+  (cytosol)
   Genes: NL_bin_10_GM000627 or NL_bin_10_GM001169

29. FMN adenylyltransferase, EC 2.7.7.2
   ATP + FMN C17H19N4O9P + H+ => Flavin adenine dinucleotide oxidized + Diphosphate  (cytosol)
   Genes: NL_bin_10_GM000627 or NL_bin_10_GM001169

30. 1,4-dihydroxy-2-napthoyl-CoA synthase
   H+ + O-Succinylbenzoyl-CoA => 1,4-dihydroxy-2-napthoyl-CoA + H2O  (cytosol)
   Genes: NL_bin_10_GM000803

31. 1,4-dihydroxy-2-napthoyl-CoA thioesterase
   1,4-dihydroxy-2-napthoyl-CoA + H2O => Coenzyme A + 1,4-Dihydroxy-2-naphthoate + H+  (cytosol)
   Genes: NL_bin_10_GM000839

32. 1,4-dihydroxy-2-naphthoate octaprenyltransferase, EC 2.5.1.74
   1,4-Dihydroxy-2-naphthoate + H+ + All-trans-Octaprenyl diphosphate => 2-Demethylmenaquinol 8 + CO2 + Diphosphate  (cytosol)
   Genes: NL_bin_10_GM000805

33. S-adenosylmethione:2-demthylmenaquinole methyltransferase (menaquinone 8), EC 2.1.1.163
   2-Demethylmenaquinol 8 + S-Adenosyl-L-methionine => S-Adenosyl-L-homocysteine + H+ + Menaquinol 8  (cytosol)
   Genes: NL_bin_10_GM001134

34. 1-hydroxy-2-methyl-2-(E)-butenyl 4-diphosphate reductase (dmpp), EC 1.17.1.2
   1-hydroxy-2-methyl-2-(E)-butenyl 4-diphosphate + H+ + Nicotinamide adenine dinucleotide - reduced => Dimethylallyl diphosphate + H2O + Nicotinamide adenine dinucleotide  (cytosol)
   Genes: NL_bin_10_GM001505

35. Dimethylallyltranstransferase, EC 2.5.1.1
   Dimethylallyl diphosphate + Isopentenyl diphosphate => Geranyl diphosphate + Diphosphate  (cytosol)
   Genes: NL_bin_10_GM001306 or NL_bin_10_GM001852

36. Geranyltranstransferase, EC 2.5.1.10
   Geranyl diphosphate + Isopentenyl diphosphate => Farnesyl diphosphate + Diphosphate  (cytosol)
   Genes: NL_bin_10_GM001306 or NL_bin_10_GM001852

37. Octaprenyl pyrophosphate synthase, EC 2.5.1.90
   Farnesyl diphosphate + 5 Isopentenyl diphosphate => All-trans-Octaprenyl diphosphate + 5 Diphosphate  (cytosol)
   Genes: NL_bin_10_GM001852

38. Undecaprenyl diphosphate synthase, EC 2.5.1.31
   Farnesyl diphosphate + 8 Isopentenyl diphosphate + H+ => 8 Diphosphate + Undecaprenyl diphosphate  (cytosol)

39. Isopentenyl-diphosphate D-isomerase, EC 5.3.3.2
   Isopentenyl diphosphate <=> Dimethylallyl diphosphate  (cytosol)
   Genes: NL_bin_10_GM000116

40. Erythrose 4-phosphate dehydrogenase, EC 1.2.1.72
   D-Erythrose 4-phosphate + H2O + Nicotinamide adenine dinucleotide <=> 4-Phospho-D-erythronate + 2 H+ + Nicotinamide adenine dinucleotide - reduced  (cytosol)
   Genes: NL_bin_10_GM001397

41. Erythronate 4-phosphate (4per) dehydrogenase, EC 1.1.1.290
   4-Phospho-D-erythronate + Nicotinamide adenine dinucleotide <=> H+ + Nicotinamide adenine dinucleotide - reduced + 2-Oxo-3-hydroxy-4-phosphobutanoate  (cytosol)
   Genes: NL_bin_10_GM000008

42. R01195
   Reduced ferredoxin + H+ + Nicotinamide adenine dinucleotide phosphate => Oxidized ferredoxin + Nicotinamide adenine dinucleotide phosphate - reduced  (cytosol)

43. Glutathione oxidoreductase, EC 1.8.1.7
   Oxidized glutathione + H+ + Nicotinamide adenine dinucleotide phosphate - reduced <=> 2 Reduced glutathione + Nicotinamide adenine dinucleotide phosphate  (cytosol)

44. Glutathione hydralase (periplasmic), EC 3.4.19.13
   Reduced glutathione + H2O => Cys Gly + L-Glutamate  (periplasm)

45. GTP cyclohydrolase I, EC 3.5.4.16
   GTP + H2O => 2-Amino-4-hydroxy-6-(erythro-1,2,3-trihydroxypropyl)dihydropteridine triphosphate + Formate + H+  (cytosol)

46. Dihydroneopterin triphosphate pyrophosphatase, EC 3.6.1.67
   2-Amino-4-hydroxy-6-(erythro-1,2,3-trihydroxypropyl)dihydropteridine triphosphate + H2O => Dihydroneopterin monophosphate + H+ + Diphosphate  (cytosol)
   Genes: NL_bin_10_GM000704 or NL_bin_10_GM001581

47. Dihydroneopterin monophosphate dephosphorylase, EC 3.6.1.-
   Dihydroneopterin monophosphate + H2O => Dihydroneopterin + Phosphate  (cytosol)
   Genes: NL_bin_10_GM001581

48. Dihydroneopterin aldolase reversible, EC 4.1.2.25
   Dihydroneopterin <=> 6-hydroxymethyl dihydropterin + Glycolaldehyde  (cytosol)
   Genes: NL_bin_10_GM001610

49. GTP cyclohydrolase II (25drapp), EC 3.5.4.25
   GTP + 3 H2O => 2,5-Diamino-6-(ribosylamino)-4-(3H)-pyrimidinone 5'-phosphate + Formate + 2 H+ + Diphosphate  (cytosol)
   Genes: NL_bin_10_GM001665

50. Diaminohydroxyphosphoribosylaminopryrimidine deaminase (25drapp), EC 3.5.4.26
   2,5-Diamino-6-(ribosylamino)-4-(3H)-pyrimidinone 5'-phosphate + H2O + H+ => 5-Amino-6-(5'-phosphoribosylamino)uracil + Ammonium  (cytosol)

51. 5-amino-6-(5-phosphoribosylamino)uracil reductase, EC 1.1.1.193
   5-Amino-6-(5'-phosphoribosylamino)uracil + H+ + Nicotinamide adenine dinucleotide phosphate - reduced => 5-Amino-6-(5'-phosphoribitylamino)uracil + Nicotinamide adenine dinucleotide phosphate  (cytosol)

52. Pyrimidine phosphatase, EC 3.1.3.-, 3.1.3.104
   5-Amino-6-(5'-phosphoribitylamino)uracil + H2O => 4-(1-D-Ribitylamino)-5-aminouracil + Phosphate  (cytosol)
   Genes: NL_bin_10_GM000077

53. GTP diphosphokinase, EC 2.7.6.5
   ATP + GTP => AMP + Guanosine 3'-diphosphate 5'-triphosphate + H+  (cytosol)

54. Guanosine 3'-diphosphate 5'-triphosphate 3'-diphosphatase, EC 3.1.7.2
   Guanosine 3'-diphosphate 5'-triphosphate + H2O => GTP + Diphosphate  (cytosol)
   Genes: NL_bin_10_GM001211

55. Guanosine-5'-triphosphate,3'-diphosphate diphosphatase, EC 3.6.1.11, 3.6.1.40
   Guanosine 3'-diphosphate 5'-triphosphate + H2O => H+ + Phosphate + Guanosine 3',5'-bis(diphosphate)  (cytosol)

56. Guanosine-3',5'-bis(diphosphate) 3'-diphosphatase, EC 3.1.7.2
   H2O + Guanosine 3',5'-bis(diphosphate) => GDP + Diphosphate  (cytosol)
   Genes: NL_bin_10_GM001211

57. 1-hydroxy-2-methyl-2-(E)-butenyl 4-diphosphate reductase (ipdp), EC 1.17.1.2
   1-hydroxy-2-methyl-2-(E)-butenyl 4-diphosphate + H+ + Nicotinamide adenine dinucleotide - reduced => H2O + Isopentenyl diphosphate + Nicotinamide adenine dinucleotide  (cytosol)
   Genes: NL_bin_10_GM001505

58. Lipoyl-adenylate protein ligase
   Lipoyl-AMP => AMP + Lipoate (protein bound)  (cytosol)
   Genes: NL_bin_10_GM000178

59. NAD kinase, EC 2.7.1.23
   ATP + Nicotinamide adenine dinucleotide => ADP + H+ + Nicotinamide adenine dinucleotide phosphate  (cytosol)
   Genes: NL_bin_10_GM000863

60. NAD synthase (nh3), EC 6.3.1.5, 6.3.5.1
   ATP + Deamino-NAD+ + Ammonium => AMP + H+ + Nicotinamide adenine dinucleotide + Diphosphate  (cytosol)
   Genes: NL_bin_10_GM001542 or NL_bin_10_GM001543

61. Nicotinamide-nucleotide adenylyltransferase, EC 2.7.7.1, 2.7.7.18
   ATP + H+ + NMN => Nicotinamide adenine dinucleotide + Diphosphate  (cytosol)
   Genes: NL_bin_10_GM001329

62. Nicotinamidase, EC 3.5.1.19
   H2O + Nicotinamide => Nicotinate + Ammonium  (cytosol)
   Genes: NL_bin_10_GM000882

63. Nicotinic acid mononucleotide pyrophosphorylase, EC 6.3.4.21
   ATP + H2O + Nicotinate + 5-Phospho-alpha-D-ribose 1-diphosphate => ADP + Nicotinate D-ribonucleotide + Phosphate + Diphosphate  (cytosol)
   Genes: NL_bin_10_GM000883

64. Naphthoate synthase, EC 4.1.3.36
   O-Succinylbenzoyl-CoA => Coenzyme A + 1,4-Dihydroxy-2-naphthoate  (cytosol)
   Genes: NL_bin_10_GM000803

65. 3-methyl-2-oxobutanoate hydroxymethyltransferase, EC 2.1.2.11
   3-Methyl-2-oxobutanoate + H2O + 5,10-Methylenetetrahydrofolate => 2-Dehydropantoate + 5,6,7,8-Tetrahydrofolate  (cytosol)

66. 2-dehydropantoate 2-reductase, EC 1.1.1.169
   2-Dehydropantoate + H+ + Nicotinamide adenine dinucleotide phosphate - reduced => (R)-Pantoate + Nicotinamide adenine dinucleotide phosphate  (cytosol)

67. Phosphopantothenoylcysteine decarboxylase, EC 4.1.1.36
   N-((R)-4-Phosphopantothenoyl)-L-cysteine + H+ => Pantetheine 4'-phosphate + CO2  (cytosol)

68. Aspartate 1-decarboxylase, EC 4.1.1.11, 4.1.1.15
   L-Aspartate + H+ => Beta-Alanine + CO2  (cytosol)

69. L-aspartate oxidase, EC 1.5.99
   L-Aspartate + Fumarate => Iminoaspartate + Succinate  (cytosol)

70. Quinolinate synthase, EC 2.5.1.72
   Iminoaspartate + Dihydroxyacetone phosphate => 2 H2O + Phosphate + Quinolinate  (cytosol)

71. Nicotinate-nucleotide diphosphorylase (carboxylating), EC 2.4.2.19
   Quinolinate + 2 H+ + 5-Phospho-alpha-D-ribose 1-diphosphate => CO2 + Nicotinate D-ribonucleotide + Diphosphate  (cytosol)

72. Chorismate pyruvate lyase, EC 4.1.3.40
   Chorismate => 4-Hydroxybenzoate + Pyruvate  (cytosol)

Subsystem: Cofactor and Prosthetic Group Biosynthesis